Model Exported from COBRA Toolbox (emilpaulitz/PCM): MetaCyc:4-aminobutanoate degradation I
Organism: an organism or community that the file does not name
3 reactions.

1. succinate-semialdehyde:NAD+ oxidoreductase, EC 1.2.1.16, 1.2.1.24
   H2O, water + Succinate semialdehyde + NAD+ + 0.447453 prot_standard → NADH + Succinate + H+, proton  (chloroplast)
   Rhea 13217, 13218; KEGG R00713; MetaNetX MNXR104540
   Note: Evidence and GPR from Uniprot or BRENDA

2. 4-aminobutanoate:2-oxoglutarate aminotransferase, EC 2.6.1.19
   alpha-Ketoglutarate, 2-Oxoglutarate + H+, proton + 4-Aminobutanoate + 0.447453 prot_standard → Glutamate + Succinate semialdehyde  (chloroplast)
   Rhea 23352, 23353; KEGG R01648; MetaNetX MNXR95186
   Note: Evidence and GPR from Uniprot or BRENDA

3. 4-aminobutanoate:2-oxoglutarate aminotransferase (reversible), EC 2.6.1.19
   Glutamate + Succinate semialdehyde + 0.447453 prot_standard → alpha-Ketoglutarate, 2-Oxoglutarate + H+, proton + 4-Aminobutanoate  (chloroplast)
   Rhea 23352, 23353; KEGG R01648; MetaNetX MNXR95186
   Note: Evidence and GPR from Uniprot or BRENDA